One subsystem of Path2Models BMID000000142216, a genome-scale metabolic model of Streptomyces davawensis JCM 4913: 1 reaction and 2 genes.
The model assigns no subsystems; reactions are grouped by the KEGG pathway of their KEGG reaction, so a group may be only a fragment of its pathway. Arrows are two-way because the pipeline did not curate directions.

1. GDPmannose:dolichyl-phosphate O-beta-D-mannosyltransferase, EC 2.4.1.83
   H(+) + GDP-alpha-D-mannose + Dolichyl phosphate ⇌ Dolichyl phosphate D-mannose + GDP(2-)  (intracellular)
   Genes: BN159_3425 or BN159_7165

Subsystem: N-Glycan biosynthesis